AGORA2 Bacteroides faecis MAJ27: Glycine, serine, alanine, and threonine metabolism
Organism: Bacteroides faecis MAJ27
19 reactions and 28 genes.

1. aspartate kinase, irreversible (ASPKi)
   L-aspartate + ATP -> 4-Phospho-L-aspartate + ADP  (cytosol)
   Genes: 1077285.3.127.peg or 1077285.3.3829.peg or 1077285.3.92.peg

2. aspartate-semialdehyde dehydrogenase (ASAD), EC 1.2.1.11
   L-Aspartate 4-semialdehyde + NADP+ + phosphate <-> 4-Phospho-L-aspartate + H+ + NADPH  (cytosol)
   Genes: 1077285.3.1109_2.peg

3. Choline sulfate sulfohydrolase (CHOLSH), EC 3.1.6.6
   Choline sulfate + H2O -> Choline + H+ + sulfate  (cytosol)
   Genes: g.23927.CDS.1403 or g.23927.CDS.781

4. choline dehydrogenase (CHOLD), EC 1.1.1.-, 1.1.1.1
   Choline + NAD+ -> betaine aldehyde + H+ + NADH  (cytosol)
   Genes: g.23927.CDS.1180 or g.23927.CDS.1596

5. homoserine dehydrogenase (NADH) (HSDx), EC 1.1.1.3
   L-homoserine + NAD+ <-> L-Aspartate 4-semialdehyde + H+ + NADH  (cytosol)
   Genes: 1077285.3.92_1.peg

6. homoserine dehydrogenase (NADPH) (HSDy), EC 1.1.1.3
   L-homoserine + NADP+ <-> L-Aspartate 4-semialdehyde + H+ + NADPH  (cytosol)
   Genes: 1077285.3.92.peg

7. homoserine kinase (HSK), EC 2.7.1.39
   ATP + L-homoserine -> ADP + H+ + O-phosphonato-L-homoserine(2-)  (cytosol)
   Genes: 1077285.3.91_7.peg

8. Threonine Synthase (THRS), EC 4.2.3.1
   H2O + O-phosphonato-L-homoserine(2-) -> phosphate + L-threonine  (cytosol)
   Genes: 1077285.3.90.peg

9. Threonine aldolase (THRAi)
   L-threonine -> Acetaldehyde + Glycine  (cytosol)
   Genes: 1077285.3.4291.peg

10. glycine-cleavage complex (GCCa), EC 1.4.4.2
   Glycine + H+ + Lipoylprotein -> S-Aminomethyldihydrolipoylprotein + CO2  (cytosol)
   Genes: g.23927.CDS.3401 or g.23927.CDS.3566

11. glycine cleavage complex (GCCb), EC 2.1.2.10
   S-Aminomethyldihydrolipoylprotein + 5,6,7,8-Tetrahydrofolate -> Dihydrolipolprotein + 5,10-Methylenetetrahydrofolate + Ammonium  (cytosol)
   Genes: (g.23927.CDS.2706 and g.23927.CDS.604) or g.23927.CDS.125

12. glycine-cleavage complex (GCCc), EC 1.8.1.4
   Dihydrolipolprotein + NAD+ -> H+ + Lipoylprotein + NADH  (cytosol)
   Genes: g.23927.CDS.198 or (g.23927.CDS.604 and (g.23927.CDS.3566 or g.23927.CDS.3401)) or (unknown gene and g.23927.CDS.604 and unknown gene)

13. Glycine Hydroxymethyltransferase, Reversible (GHMT2r), EC 2.1.2.1
   L-serine + 5,6,7,8-Tetrahydrofolate <-> Glycine + H2O + 5,10-Methylenetetrahydrofolate  (cytosol)
   Genes: 1077285.3.3332.peg

14. glycine C-acetyltransferase (GLYAT), EC 2.3.1.29
   Acetyl-CoA + Glycine <-> L-2-amino-3-oxobutanoic acid + CoA  (cytosol)
   Genes: 1077285.3.3823_4.peg or 1077285.3.4792_4.peg

15. L-threonine dehydrogenase (THRD), EC 1.1.1.103
   NAD+ + L-threonine -> L-2-amino-3-oxobutanoic acid + H+ + NADH  (cytosol)
   Genes: 1077285.3.3822.peg

16. L-Threonine Deaminase (THRD_L), EC 4.3.1.19
   L-threonine -> 2-Oxobutanoate + Ammonium  (cytosol)

17. 3-Phospho-D-glycerateNAD+ 2-oxidoreductase (PGCDr), EC 1.1.1.95
   3-Phospho-D-glycerate + NAD+ <-> 3-phosphonatooxypyruvate(3-) + H+ + NADH  (cytosol)
   Genes: 1077285.3.2899.peg or 1077285.3.2954.peg or 1077285.3.2985.peg

18. Phosphoserine Transaminase (PSERT), EC 2.6.1.52
   3-phosphonatooxypyruvate(3-) + L-glutamate -> 2-Oxoglutarate + O-Phospho-L-serine  (cytosol)
   Genes: 1077285.3.2953_2.peg or 1077285.3.2984_2.peg

19. Phosphoserine Phosphatase (L-Serine) (PSP_L), EC 3.1.3.3
   H2O + O-Phospho-L-serine -> phosphate + L-serine  (cytosol)
   Genes: 1077285.3.3221_4.peg

Genes: 1077285.3.1109_2.peg, 1077285.3.127.peg, 1077285.3.3829.peg, 1077285.3.92.peg, g.23927.CDS.1180, g.23927.CDS.1596, g.23927.CDS.1403, g.23927.CDS.781, g.23927.CDS.3401, g.23927.CDS.3566, g.23927.CDS.2706, g.23927.CDS.604, g.23927.CDS.125, g.23927.CDS.198, 1077285.3.3332.peg, 1077285.3.3823_4.peg, 1077285.3.4792_4.peg, 1077285.3.92_1.peg, 1077285.3.91_7.peg, 1077285.3.2899.peg, 1077285.3.2954.peg, 1077285.3.2985.peg, 1077285.3.2953_2.peg, 1077285.3.2984_2.peg, 1077285.3.3221_4.peg, 1077285.3.4291.peg, 1077285.3.3822.peg, 1077285.3.90.peg